Alternate Carbon Metabolism in an organism or community that the file does not name (part 1 of 2)
Subsystem of SRR9220057.asm1 (Gibbons-Lab/2021_microbiome_course_data), a genome-scale metabolic model of an organism or community that the file does not name. It holds 214 reactions and 264 genes.
The model file names no subsystems; reactions are grouped by the subsystem or pathway that their identifiers have in BiGG, VMH, KEGG or MetaCyc, so a group may be only a fragment of its pathway.

1. S-Propane-1,2-diol facilitated transport
   (S)-Propane-1,2-diol [extracellular space] ⇌ (S)-Propane-1,2-diol [cytosol]
   Genes: k141_60_29
   MetaNetX MNXR94684

2. Lacaldehyde reductase (S-propane-1,2-diol forming), EC 1.1.1.77
   H+ + L-Lactaldehyde + NADH ⇌ (S)-Propane-1,2-diol + NAD+  (cytosol)
   Genes: k141_2834_78 or k141_703_1 or k141_987_15
   Rhea 15933, 15934; KEGG R02258; MetaNetX MNXR95714

3. 1,3-propanediol dehydrogenase
   3-Hydroxypropanal + H+ + NADPH ⇌ 1,3-Propanediol + NADP+  (cytosol)
   Genes: k141_1511_23

4. 2-dehydro-D-gluconate reductase (NADH)
   2-Dehydro-D-gluconate + H+ + NADH → D-Gluconate + NAD+  (cytosol)
   Genes: k141_1468_20
   Rhea 27910, 27911; MetaNetX MNXR94783

5. 5-keto-D-gluconate 5-reductase
   D-Gluconate + NAD+ ⇌ 5-Dehydro-D-gluconate + H+ + NADH  (cytosol)
   Genes: k141_2834_32 or k141_710_121

6. 5-dehydro-D-gluconate reductase, EC 1.1.1.69
   5-Dehydro-D-gluconate + H+ + NADPH → D-Gluconate + NADP+  (cytosol)
   Genes: k141_2834_32 or k141_710_121
   Rhea 23936, 23937; KEGG R01740; MetaNetX MNXR95065

7. Gluconokinase, EC 2.7.1.12
   ATP + D-Gluconate → 6-Phospho-D-gluconate + ADP + H+  (cytosol)
   Genes: k141_1856_97 or k141_2218_2 or k141_710_123
   Rhea 19433, 19434; KEGG R01737; MetaNetX MNXR100390

8. Phosphogluconate phosphatase
   6-Phospho-D-gluconate + H2O → D-Gluconate + Phosphate  (cytosol)
   Genes: k141_101_32 or k141_710_35

9. L-idonate 5-dehydrogenase, EC 1.1.1.264, 1.1.1.366
   5-Dehydro-D-gluconate + H+ + NADH ⇌ L-Idonate + NAD+  (cytosol)
   Rhea 21172, 21173; KEGG R05683; MetaNetX MNXR100801

10. 2-dehydro-D-gluconate reductase (NADPH), EC 1.1.1.215
   2-Dehydro-D-gluconate + H+ + NADPH → D-Gluconate + NADP+  (cytosol)
   Genes: k141_1468_20
   Rhea 16653, 16654; KEGG R01739; MetaNetX MNXR94784

11. 2hh24dd hydratase
   2-Hydroxyhepta-2-4-dienedioate + H2O → 2,4-Dihydroxyhept-2-enedioate  (cytosol)
   Genes: k141_987_9
   MetaNetX MNXR137939

12. 2,4-dihydroxyhept-2-ene-1,7-dioic acid aldolase, EC 4.1.2.52
   2,4-Dihydroxyhept-2-enedioate → Pyruvate + Succinic semialdehyde  (cytosol)
   Genes: k141_1155_60
   KEGG R01647; MetaNetX MNXR138233

13. 2-dehydro-3-deoxy-D-arabinonate Aldolase
   2-dehydro-3-deoxy-D-arabinonate ⇌ Glycolaldehyde + Pyruvate  (cytosol)
   Genes: k141_2543_1

14. 2-dehydro-3-deoxy-6-phosphogalactonate aldolase, EC 4.1.2.21, 4.1.2.55
   2-Dehydro-3-deoxy-D-galactonate 6-phosphate ⇌ Glyceraldehyde 3-phosphate + Pyruvate  (cytosol)
   Genes: k141_2632_16
   Rhea 24464, 24465; KEGG R01064; MetaNetX MNXR97220

15. Glyceraldehyde-3-phosphate phosphatase
   Glyceraldehyde 3-phosphate + H2O → D-Glyceraldehyde + Phosphate  (cytosol)
   Genes: k141_376_35

16. Alcohol dehydrogenase (glycerol), EC 1.1.1.21, 1.1.1.72
   D-Glyceraldehyde + H+ + NADH ⇌ Glycerol + NAD+  (cytosol)
   Genes: k141_1511_23 or k141_1720_22 or k141_1740_10 or k141_2734_11 or k141_2734_13 or k141_2900_24 or k141_876_15 or k141_987_15
   Rhea 30027, 30028; KEGG R01036; MetaNetX MNXR95709

17. Glycerol dehydrogenase, EC 1.1.1.6
   Glycerol + NAD+ → Dihydroxyacetone + H+ + NADH  (cytosol)
   Genes: k141_1856_168 or k141_2306_28 or k141_60_51
   Rhea 13769, 13770; KEGG R01034; MetaNetX MNXR100326

18. Dihydroxyacetone phosphotransferase, EC 2.7.1.121
   Dihydroxyacetone + Phosphoenolpyruvate → Dihydroxyacetone phosphate + Pyruvate  (cytosol)
   Genes: (k141_2902_16 and k141_2902_17) or (k141_2902_16 and k141_2902_17 and k141_3102_14) or (k141_2902_16 and k141_2902_17 and k141_2902_18 and k141_3102_13 and k141_3102_14)
   Rhea 18381, 18382; KEGG R01012; MetaNetX MNXR97364

19. Alkaline phosphatase, EC 3.1.3.1, 3.1.3.2
   Dihydroxyacetone phosphate + H2O → Dihydroxyacetone + Phosphate  (cytosol)
   Genes: k141_710_35 or k141_987_36
   Rhea 51728, 51729; KEGG R01010; MetaNetX MNXR95764

20. L-fuculose 1-phosphate aldolase, EC 4.1.2.17
   L-Fuculose 1-phosphate ⇌ Dihydroxyacetone phosphate + L-Lactaldehyde  (cytosol)
   Genes: k141_112_36 or k141_2834_77 or k141_710_81
   Rhea 12933, 12934; KEGG R02262; MetaNetX MNXR99470

21. Glycerol-3-phosphate dehydrogenase (NADP), EC 1.1.1.94
   Glycerol 3-phosphate + NADP+ ⇌ Dihydroxyacetone phosphate + H+ + NADPH  (cytosol)
   Genes: k141_3189_55
   Rhea 11096, 11097; KEGG R00844; MetaNetX MNXR99877

22. Rhamnulose-1-phosphate aldolase, EC 4.1.2.19
   L-Rhamnulose 1-phosphate ⇌ Dihydroxyacetone phosphate + L-Lactaldehyde  (cytosol)
   Genes: k141_60_3 or k141_60_5
   Rhea 19689, 19690; KEGG R02263; MetaNetX MNXR104043

23. Tagatose-bisphosphate aldolase, EC 4.1.2.40
   D-Tagatose 1,6-biphosphate ⇌ Dihydroxyacetone phosphate + Glyceraldehyde 3-phosphate  (cytosol)
   Genes: k141_230_2 or k141_861_41 or (k141_1720_13 and k141_861_34) or (k141_1720_13 and k141_993_2) or (k141_861_34 and k141_861_41) or (k141_993_2 and k141_993_3)
   Rhea 22948, 22949; KEGG R01069; MetaNetX MNXR104798

24. Lactaldehyde dehydrogenase, EC 1.2.1.22
   H2O + L-Lactaldehyde + NAD+ → 2 H+ + L-Lactate + NADH  (cytosol)
   Genes: k141_1496_12 or k141_2666_9 or k141_2734_13 or k141_2897_52 or k141_737_6
   Rhea 14277, 14278; KEGG R01446; MetaNetX MNXR101018

25. Lacaldehyde reductase (S-propane-1,2-diol forming)
   H+ + L-Lactaldehyde + NADPH → (S)-Propane-1,2-diol + NADP+  (cytosol)
   Genes: k141_2562_5

26. Methylisocitrate lyase, EC 4.1.3.30
   Methylisocitrate ⇌ Pyruvate + Succinate  (cytosol)
   Genes: k141_536_14
   Rhea 16809, 16810; KEGG R00409; MetaNetX MNXR101415

27. 3-oxoacid CoA-transferase (Succinyl-CoA: 3-methylbutanoate)
   3-Methylbutanoic acid + Succinyl-CoA ⇌ Isovaleryl-CoA + Succinate  (cytosol)
   Genes: k141_858_4
   MetaNetX MNXR102149

28. 3-Methylbutanoyl-CoA:(acceptor) 2,3-oxidoreductase, EC 1.3.8.4, 1.3.8.7, 1.3.99.10
   FAD + Isovaleryl-CoA ⇌ 3-Methylbut-2-enoyl-CoA + FADH2  (cytosol)
   Genes: k141_102_72
   Rhea 12276, 12277; KEGG R04095; MetaNetX MNXR95318

29. Propanoyl-CoA: succinate CoA-transferase, EC 2.8.3.1
   Propanoyl-CoA + Succinate → Propionate (n-C3:0) + Succinyl-CoA  (cytosol)
   Genes: k141_858_4
   MetaNetX MNXR103103

30. Acetate-CoA ligase (ADP-forming), EC 6.2.1.13
   ATP + CoA + Propionate (n-C3:0) → ADP + Phosphate + Propanoyl-CoA  (cytosol)
   Genes: k141_1766_4
   MetaNetX MNXR95221

31. 2-methylcitrate synthase, EC 2.3.3.5
   H2O + Oxaloacetate + Propanoyl-CoA → 2-Methylcitrate + CoA + H+  (cytosol)
   Genes: k141_2522_168
   Rhea 23780, 23781; KEGG R00931; MetaNetX MNXR101417

32. 2-methylcitrate dehydratase, EC 4.2.1.79
   2-Methylcitrate → Cis-2-Methylaconitate + H2O  (cytosol)
   Rhea 17725, 17726; KEGG R04424; MetaNetX MNXR101413

33. 2-methylisocitrate dehydratase, EC 4.2.1.99
   Cis-2-Methylaconitate + H2O ⇌ Methylisocitrate  (cytosol)
   Genes: k141_2522_111 or k141_2740_19 or k141_2897_23
   Rhea 17941, 17942; KEGG R04425; MetaNetX MNXR101580

34. Propanoyl-CoA:NADP+ 2-oxidoreductase, EC 1.3.1.-, 1.3.1.84
   NADP+ + Propanoyl-CoA ⇌ H+ + NADPH + Propenoyl-CoA  (cytosol)
   Genes: k141_1720_22
   Rhea 26454, 26455; KEGG R00919; MetaNetX MNXR102415

35. Phosphate acetyltransferase, EC 2.3.1.222, 2.3.1.8
   Phosphate + Propanoyl-CoA → CoA + Propanoyl phosphate  (cytosol)
   Genes: k141_1155_110 or k141_1496_4 or k141_1614_4
   Rhea 28046, 28047; KEGG R00921; MetaNetX MNXR102416

36. Propionate kinase, EC 2.7.2.15
   ADP + Propanoyl phosphate ⇌ ATP + Propionate (n-C3:0)  (cytosol)
   Genes: k141_1155_109 or k141_1496_9 or k141_1766_111 or k141_861_20
   MetaNetX MNXR95897

37. Methylmalonyl-CoA mutase
   Succinyl-CoA → (S)-Methylmalonyl-CoA  (cytosol)
   Genes: k141_858_7
   MetaNetX MNXR101660

38. Methylmalonyl-CoA decarboxylase, EC 4.1.1.41, 4.1.1.9
   H+ + (S)-Methylmalonyl-CoA → CO2 + Propanoyl-CoA  (cytosol)
   Genes: k141_858_5
   Rhea 21396, 21397; KEGG R00923; MetaNetX MNXR101656

39. Methylmalonyl-CoA epimerase, EC 5.1.99.1
   (R)-Methylmalonyl-CoA ⇌ (S)-Methylmalonyl-CoA  (cytosol)
   Rhea 20553, 20554; KEGG R02765; MetaNetX MNXR101657

40. Methylmalonyl-CoA mutase, EC 5.4.99.2
   Succinyl-CoA → (R)-Methylmalonyl-CoA  (cytosol)
   Genes: k141_858_7
   Rhea 22888, 22889; KEGG R00833; MetaNetX MNXR101661

41. Glycerol kinase, EC 2.7.1.30
   ATP + Glycerol → ADP + Glycerol 3-phosphate + H+  (cytosol)
   Genes: k141_2834_74 or k141_60_28 or k141_710_123
   Rhea 21644, 21645; KEGG R00847; MetaNetX MNXR100348

42. Glycerol-3-phosphatase, EC 3.1.3.2, 3.1.3.21
   Glycerol 3-phosphate + H2O → Glycerol + Phosphate  (cytosol)
   Genes: k141_1155_106 or k141_2522_57 or k141_2730_29
   KEGG R00841; MetaNetX MNXR99894

43. 3-hydroxycinnamate hydroxylase, EC 1.14.13.127
   3-hydroxycinnamic acid + H+ + NADH + O2 → 2,3-dihydroxicinnamic acid + H2O + NAD+  (cytosol)
   Genes: k141_987_6
   Rhea 27846, 27847; KEGG R06787; MetaNetX MNXR94893

44. 2,3-dihydroxycinnamate 1,2-dioxygenase, EC 1.13.11.16
   2,3-dihydroxicinnamic acid + O2 → H+ + 2-hydroxy-6-ketononatrienedioate  (cytosol)
   Genes: k141_987_7
   KEGG R06788; MetaNetX MNXR97379

45. 2-hydroxy-6-ketononotrienedioate hydrolase, EC 3.7.1.14
   H2O + 2-hydroxy-6-ketononatrienedioate → Fumarate + H+ + 2-Oxopent-4-enoate  (cytosol)
   Genes: k141_987_8
   MetaNetX MNXR138519

46. 2-oxopent-4-enoate hydratase, EC 4.2.1.80
   H2O + 2-Oxopent-4-enoate → 4-Hydroxy-2-oxopentanoate  (cytosol)
   Genes: k141_987_9
   Rhea 22580, 22581; MetaNetX MNXR126136

47. 4-hydroxy-2-oxopentanoate aldolase, EC 4.1.2.n4, 4.1.3.39
   4-Hydroxy-2-oxopentanoate → Acetaldehyde + Pyruvate  (cytosol)
   Genes: k141_987_11
   KEGG R00750; MetaNetX MNXR100679

48. Aldehyde dehydrogenase (acetaldehyde, NAD), EC 1.2.1.3, 1.2.1.5
   Acetaldehyde + H2O + NAD+ → Acetate + 2 H+ + NADH  (cytosol)
   Genes: k141_1496_12 or k141_2734_13 or k141_2897_52 or k141_3102_43 or k141_376_54 or k141_710_5 or k141_737_6 or k141_998_2
   Rhea 25294, 25295; KEGG R00710; MetaNetX MNXR95749

49. Aldehyde dehydrogenase (acetaldehyde, NADP), EC 1.2.1.-, 1.2.1.4, 1.2.1.5
   Acetaldehyde + H2O + NADP+ → Acetate + 2 H+ + NADPH  (cytosol)
   Genes: k141_1496_12 or k141_1511_17 or k141_1511_23 or k141_2562_5 or k141_2734_13 or k141_2764_15 or k141_2897_52 or k141_737_6
   Rhea 25298, 25299; KEGG R00711; MetaNetX MNXR95750

50. 3-(3-hydroxy-phenyl)propionate hydroxylase, EC 1.14.13.127
   3-(3-hydroxy-phenyl)propionate + H+ + NADH + O2 → 3-(2,3-Dihydroxyphenyl)propanoate + H2O + NAD+  (cytosol)
   Genes: k141_987_6
   Rhea 24785, 24786; KEGG R06786; MetaNetX MNXR94903

51. 2,3-dihydroxypheylpropionate 1,2-dioxygenase, EC 1.13.11.16
   3-(2,3-Dihydroxyphenyl)propanoate + O2 → H+ + 2-Hydroxy-6-oxonona-2,4-diene-1,9-dioate  (cytosol)
   Genes: k141_987_7
   Rhea 23840, 23841; KEGG R04376; MetaNetX MNXR100695

52. 2-hydroxy-6-ketonona-2,4-dienedioic acid hydrolase, EC 3.7.1.14
   H2O + 2-Hydroxy-6-oxonona-2,4-diene-1,9-dioate → H+ + 2-Oxopent-4-enoate + Succinate  (cytosol)
   Genes: k141_987_8
   MetaNetX MNXR138518

53. Alpha-amylase
   1,4-alpha-D-glucan → Maltohexaose  (cytosol)
   Genes: k141_2540_16
   MetaNetX MNXR95153

54. Amylomaltase (maltohexaose), EC 2.4.1.25
   Maltose + Maltohexaose → D-Glucose + Maltoheptaose  (cytosol)
   Genes: k141_1856_74
   MetaNetX MNXR95803

55. Xylose isomerase, EC 5.3.1.5
   D-Glucose ⇌ D-Fructose  (cytosol)
   Genes: k141_1468_34
   Rhea 28546, 28547; KEGG R00307; MetaNetX MNXR105254

56. Hexokinase (D-fructose:ATP), EC 2.7.1.1, 2.7.1.4
   ATP + D-Fructose → ADP + D-Fructose 6-phosphate + H+  (cytosol)
   Genes: k141_1634_3 or k141_2370_1 or k141_3213_7 or k141_987_47
   KEGG R00867; MetaNetX MNXR100614

57. Allulose 6-phosphate epimerase, EC 5.1.3.-
   Allulose 6-phosphate ⇌ D-Fructose 6-phosphate  (cytosol)
   Genes: k141_1766_23
   KEGG R09031; MetaNetX MNXR95774

58. D-fructose 6-phosphate phosphatase
   D-Fructose 6-phosphate + H2O → D-Fructose + Phosphate  (cytosol)
   Genes: k141_1155_106 or k141_2522_57 or k141_2632_12 or k141_589_58 or k141_710_35
   MetaNetX MNXR99077

59. Mannitol-1-phosphate 5-dehydrogenase, EC 1.1.1.17
   D-Mannitol 1-phosphate + NAD+ ⇌ D-Fructose 6-phosphate + H+ + NADH  (cytosol)
   Genes: k141_2734_4
   Rhea 19661, 19662; KEGG R02703; MetaNetX MNXR101311

60. Mannose-6-phosphate isomerase, EC 5.3.1.8
   D-Mannose 6-phosphate ⇌ D-Fructose 6-phosphate  (cytosol)
   Genes: k141_2230_44 or k141_342_2
   KEGG R01819; MetaNetX MNXR101382

61. Sorbitol-6-phosphate dehydrogenase, EC 1.1.1.140
   NAD+ + D-Sorbitol 6-phosphate ⇌ D-Fructose 6-phosphate + H+ + NADH  (cytosol)
   Genes: k141_710_45
   Rhea 19837, 19838; KEGG R05607; MetaNetX MNXR104285

62. Maltodextrin glucosidase (maltoheptaose), EC 3.2.1.20
   H2O + Maltoheptaose → D-Glucose + Maltohexaose  (cytosol)
   Genes: k141_2522_61 or k141_2631_12 or k141_2718_13
   MetaNetX MNXR101623

63. Maltodextrin glucosidase (maltohexaose), EC 3.2.1.20
   H2O + Maltohexaose → D-Glucose + Maltopentaose  (cytosol)
   Genes: k141_2522_61 or k141_2631_12 or k141_2718_13
   MetaNetX MNXR101622

64. Amylomaltase (maltopentaose), EC 2.4.1.25
   Maltose + Maltopentaose → D-Glucose + Maltohexaose  (cytosol)
   Genes: k141_1856_74
   MetaNetX MNXR95802

65. Maltodextrin phosphorylase (maltohexaose), EC 2.4.1.1
   Maltohexaose + Phosphate ⇌ D-Glucose 1-phosphate + Maltopentaose  (cytosol)
   Genes: k141_1856_75
   Rhea 29683, 29684; MetaNetX MNXR101633

66. Maltodextrin phosphorylase (maltopentaose), EC 2.4.1.1
   Maltopentaose + Phosphate ⇌ D-Glucose 1-phosphate + Maltotetraose  (cytosol)
   Genes: k141_1856_75
   Rhea 29647, 29648; MetaNetX MNXR101632

67. Maltodextrin phosphorylase (maltoheptaose), EC 2.4.1.1
   Maltoheptaose + Phosphate ⇌ D-Glucose 1-phosphate + Maltohexaose  (cytosol)
   Genes: k141_1856_75
   MetaNetX MNXR101634

68. Phosphoglucomutase, EC 5.4.2.2, 5.4.2.5, 5.4.2.8
   D-Glucose 1-phosphate ⇌ D-Glucose 6-phosphate  (cytosol)
   Genes: k141_1856_169 or k141_2230_45 or k141_2628_2 or k141_2730_42 or k141_2897_64 or k141_3189_51 or k141_710_35 or k141_770_47
   KEGG R08639; MetaNetX MNXR102548

69. Fructoselysine phosphate deglycase
   Fructoselysine Phosphate + H2O ⇌ D-Glucose 6-phosphate + L-Lysine  (cytosol)
   MetaNetX MNXR99653

70. Alpha,alpha-trehalose-phosphate synthase (UDP-forming), EC 2.4.1.15
   D-Glucose 6-phosphate + UDPglucose → H+ + Alpha,alpha'-Trehalose 6-phosphate + UDP  (cytosol)
   Genes: k141_1766_112
   Rhea 18889, 18890; KEGG R00836, R06043; MetaNetX MNXR143415

71. Trehalose-6-phosphate hydrolase, EC 3.2.1.122, 3.2.1.93
   H2O + Alpha,alpha'-Trehalose 6-phosphate → D-Glucose 6-phosphate + D-Glucose  (cytosol)
   Genes: k141_2631_12
   Rhea 23008, 23009; KEGG R00837, R06113; MetaNetX MNXR104925

72. Trehalose-phosphatase, EC 3.1.3.12
   H2O + Alpha,alpha'-Trehalose 6-phosphate → Phosphate + Trehalose  (cytosol)
   Genes: k141_1766_111 or k141_1766_112 or k141_2897_63 or k141_861_20
   Rhea 23420, 23421; KEGG R02778, R06228; MetaNetX MNXR104926

73. Maltose trehalose isomerase, EC 5.4.99.16
   Trehalose ⇌ Maltose  (cytosol)
   Genes: k141_789_2
   Rhea 15145, 15146; KEGG R01557, R06218; MetaNetX MNXR101757

74. Amylomaltase (maltotriose), EC 2.4.1.25
   Maltose + Maltotriose → D-Glucose + Maltotetraose  (cytosol)
   Genes: k141_1856_74
   MetaNetX MNXR95800

75. Amylomaltase (maltotetraose), EC 2.4.1.25
   Maltose + Maltotetraose → D-Glucose + Maltopentaose  (cytosol)
   Genes: k141_1856_74
   MetaNetX MNXR95801

76. Maltodextrin glucosidase (maltopentaose), EC 3.2.1.20, 3.2.1.74
   H2O + Maltopentaose → D-Glucose + Maltotetraose  (cytosol)
   Genes: k141_2522_61 or k141_2631_12 or k141_2718_13
   MetaNetX MNXR101621

77. Maltodextrin glucosidase (maltotetraose)
   H2O + Maltotetraose → D-Glucose + Maltotriose  (cytosol)
   Genes: k141_2522_61 or k141_2631_12 or k141_2718_13
   MetaNetX MNXR101620

78. Maltodextrin glucosidase (maltotriose), EC 3.2.1.20
   H2O + Maltotriose → D-Glucose + Maltose  (cytosol)
   Genes: k141_2522_61 or k141_2631_12 or k141_2718_13
   MetaNetX MNXR101619

79. Alpha,alpha-trehalase, EC 3.2.1.28
   H2O + Trehalose → 2 D-Glucose  (cytosol)
   Genes: k141_2034_3 or k141_2902_19
   Rhea 20868, 20869; KEGG R00010, R06103; MetaNetX MNXR95163

80. TREP
   Phosphate + Trehalose → D-Glucose 1-phosphate + D-Glucose  (cytosol)
   Genes: k141_2897_63

81. UDPglucose--hexose-1-phosphate uridylyltransferase, EC 2.7.7.12
   Alpha-D-Galactose 1-phosphate + UDPglucose ⇌ D-Glucose 1-phosphate + UDPgalactose  (cytosol)
   Genes: k141_2522_125
   Rhea 13989, 13990; KEGG R00955; MetaNetX MNXR143436

82. UDPglucose 4-epimerase, EC 5.1.3.2
   UDPglucose ⇌ UDPgalactose  (cytosol)
   Genes: k141_2230_52 or k141_2353_4 or k141_2522_124 or k141_2894_2
   Rhea 22168, 22169; KEGG R00291; MetaNetX MNXR143428

83. Alpha-amylase (periplasm)
   1,4-alpha-D-glucan → Maltohexaose  (periplasm)
   Genes: k141_2734_34
   MetaNetX MNXR95153

84. Arbutin 6-phosphate glucohydrolase, EC 3.2.1.86
   Arbutin 6-phosphate + H2O → D-Glucose 6-phosphate + Hydroquinone  (cytosol)
   Genes: k141_1386_24 or k141_376_42 or k141_710_56 or k141_858_24 or (k141_376_42 and k141_858_24)
   MetaNetX MNXR95165

85. N-acetylmuramate 6-phosphate hydrolase, EC 4.2.1.126
   N-acetylmuramate 6-phosphate + H2O → N-Acetyl-D-glucosamine 6-phosphate + D-Lactate  (cytosol)
   Genes: k141_3102_25
   Rhea 26410, 26411; KEGG R08555; MetaNetX MNXR95273

86. N-acetylglucosamine-6-phosphate deacetylase, EC 3.5.1.25
   N-Acetyl-D-glucosamine 6-phosphate + H2O → Acetate + D-Glucosamine 6-phosphate  (cytosol)
   Genes: k141_2730_31 or k141_861_39
   Rhea 22936, 22937; KEGG R02059; MetaNetX MNXR95528

87. Glucosamine-6-phosphate deaminase, EC 3.5.99.6
   D-Glucosamine 6-phosphate + H2O → D-Fructose 6-phosphate + Ammonium  (cytosol)
   Genes: k141_2730_32 or k141_770_76
   KEGG R00765; MetaNetX MNXR99905

88. N-acetylmannosamine 6-phosphate epimerase, EC 5.1.3.9
   N-Acetyl-D-mannosamine 6-phosphate ⇌ N-Acetyl-D-glucosamine 6-phosphate  (cytosol)
   Genes: k141_770_5
   Rhea 25257, 25258; KEGG R02087; MetaNetX MNXR95804

89. N-Acetylneuraminate lyase, EC 4.1.3.3
   N-Acetylneuraminate → N-Acetyl-D-mannosamine + Pyruvate  (cytosol)
   Genes: k141_770_3
   Rhea 23296, 23297; KEGG R01811; MetaNetX MNXR95296

90. N-acetyl-D-mannosamine kinase, EC 2.7.1.60
   N-Acetyl-D-mannosamine + ATP → N-Acetyl-D-mannosamine 6-phosphate + ADP + H+  (cytosol)
   Genes: k141_770_6
   Rhea 25253, 25254; KEGG R02705; MetaNetX MNXR95805

91. Adenosine hydrolase, EC 3.2.2.1, 3.2.2.7, 3.2.2.8
   Adenosine + H2O → Adenine + D-Ribose  (cytosol)
   Genes: k141_102_81 or k141_2630_30 or k141_2730_15
   Rhea 18669, 18670; KEGG R01245; MetaNetX MNXR95459

92. Ribokinase, EC 2.7.1.15
   ATP + D-Ribose → ADP + H+ + Alpha-D-Ribose 5-phosphate  (cytosol)
   Genes: k141_2596_1 or k141_2664_26 or k141_469_6
   MetaNetX MNXR103431

93. Phosphopentomutase, EC 5.4.2.2, 5.4.2.7
   Alpha-D-Ribose 1-phosphate ⇌ Alpha-D-Ribose 5-phosphate  (cytosol)
   Genes: k141_1591_29 or k141_1856_37 or k141_2230_45 or k141_770_47
   MetaNetX MNXR103115

94. Ribose 5-phosphate phosphatase
   H2O + Alpha-D-Ribose 5-phosphate → Phosphate + D-Ribose  (cytosol)
   Genes: k141_1155_106 or k141_2522_57 or k141_2632_12 or k141_2730_29 or k141_710_35
   MetaNetX MNXR103410

95. Alcohol dehydrogenase (butanol), EC 1.1.1.-
   Butanol + NAD+ ⇌ Butanal + H+ + NADH  (cytosol)
   Genes: k141_2734_11 or k141_876_15
   Rhea 33199, 33200; KEGG R03544; MetaNetX MNXR95728

96. Aldehyde dehydrogenase (butanal, NAD)
   Butanal + H2O + NAD+ → Butyrate (n-C4:0) + 2 H+ + NADH  (cytosol)
   Genes: k141_2897_52
   MetaNetX MNXR95755

97. Acetyl-CoA:butyrate-CoA transferase, EC 2.8.3.8
   Acetyl-CoA + Butyrate (n-C4:0) → Acetate + Butanoyl-CoA  (cytosol)
   Genes: k141_1155_31 and k141_1155_32
   MetaNetX MNXR96217

98. Aldehyde dehydrogenase (phenylacetaldehyde, NAD), EC 1.2.1.39, 1.2.1.5
   H2O + NAD+ + Phenylacetaldehyde ⇌ 2 H+ + NADH + Phenylacetic acid  (cytosol)
   Genes: k141_1496_12 or k141_2666_33 or k141_2734_13 or k141_2897_52 or k141_3177_1 or k141_737_6
   Rhea 21392, 21393; KEGG R02536; MetaNetX MNXR95743

99. Aldehyde dehydrogenase (propanal, NADP)
   H2O + NADP+ + Propanal → 2 H+ + NADPH + Propionate (n-C3:0)  (cytosol)
   Genes: k141_1511_23 or k141_2562_5 or k141_2734_13
   MetaNetX MNXR95754

100. Allose kinase, EC 2.7.1.55
   D-Allose + ATP → ADP + D-Allose 6-phosphate + H+  (cytosol)
   Genes: k141_1766_22
   KEGG R03576; MetaNetX MNXR95765

101. Allose 6-phosphate isomerase, EC 5.3.1.6
   D-Allose 6-phosphate ⇌ Allulose 6-phosphate  (cytosol)
   Genes: k141_1766_29
   Rhea 28430, 28431; KEGG R09030; MetaNetX MNXR95766

102. Allantoate amidohydrolase, EC 3.5.3.9
   Allantoate + 2 H2O + 2 H+ → CO2 + 2 Ammonium + (-)-Ureidoglycolate  (cytosol)
   Genes: k141_790_17 or k141_790_18
   Rhea 32279, 32280; MetaNetX MNXR95768

103. Altronate hydrolase, EC 4.2.1.7
   D-Altronate → 2-Dehydro-3-deoxy-D-gluconate + H2O  (cytosol)
   Genes: k141_2712_7
   Rhea 15957, 15958; KEGG R01540; MetaNetX MNXR138045

104. 2-dehydro-3-deoxygluconokinase, EC 2.7.1.178, 2.7.1.45
   2-Dehydro-3-deoxy-D-gluconate + ATP → 2-Dehydro-3-deoxy-D-gluconate 6-phosphate + ADP + H+  (cytosol)
   Genes: k141_2370_1 or k141_3213_7
   Rhea 14797, 14798; KEGG R01541; MetaNetX MNXR138209

105. L-fucose isomerase, EC 5.3.1.3
   D Arabinose ⇌ D-Ribulose  (cytosol)
   Genes: k141_2834_75
   Rhea 13849, 13850; KEGG R01577; MetaNetX MNXR95909

106. L-arabinose isomerase, EC 5.3.1.4, 5.3.1.5
   L-Arabinose ⇌ L-Ribulose  (cytosol)
   Genes: k141_102_49
   MetaNetX MNXR95922

107. L-ribulokinase (L-ribulose), EC 2.7.1.16
   ATP + L-Ribulose → ADP + H+ + L-Ribulose 5-phosphate  (cytosol)
   Genes: k141_102_48 or k141_1313_2 or k141_2834_74
   Rhea 22072, 22073; KEGG R02439; MetaNetX MNXR103433